One subsystem of Saccharomyces_cerevisiae_(baker's_yeast)_SEED_model (yw595/SEED), a genome-scale metabolic model of Saccharomyces cerevisiae: 3 reactions and 3 genes.
The model file names no subsystems; reactions are grouped by the subsystem or pathway that their identifiers have in BiGG, VMH, KEGG or MetaCyc, so a group may be only a fragment of its pathway.

1. (R)-2,3-Dihydroxy-3-methylpentanoate hydro-lyase, EC 4.2.1.9
   2,3-Dihydroxy-3-methylvalerate => H2O + 3MOP  (cytosol)
   Genes: ILV3

2. 3-Carboxy-3-hydroxy-4-methylpentanoate 3-methyl-2-oxobutanoate-lyase, EC 4.1.3.12
   H2O + Acetyl-CoA + 3-Methyl-2-oxobutanoate => CoA + H+ + 2-Isopropylmalate  (cytosol)
   Genes: LEU4

3. 2-Isopropylmalate hydro-lyase, EC 4.2.1.33
   2-Isopropylmalate <=> H2O + 2-Isopropylmaleate  (cytosol)
   Genes: LEU1

Genes: ILV3, LEU1, LEU4

Subsystem: Valine, leucine and isoleucine biosynthesis